EMBL GEMs Beduini massiliensis GM1: Amino acids and related molecules
Organism: Beduini massiliensis GM1
14 reactions and 10 genes.
The model file names no subsystems; reactions are grouped by the subsystem or pathway that their identifiers have in BiGG, VMH, KEGG or MetaCyc, so a group may be only a fragment of its pathway.

reaction | equation | compartment | EC | gene rule | PMID
Tetrahydrodipicolinate acetyltransferase | Acetyl-CoA + H2O + 2,3,4,5-Tetrahydrodipicolinate → CoA + N Acetyl L 2 amino 6 oxopimelate | cytosol | 2.3.1.-, 2.3.1.89 | WP_041138777.1 | -
Acetyl L L diaminopimelate aminotransferase | L-Glutamate + N Acetyl L 2 amino 6 oxopimelate → 2-Oxoglutarate + N6 Acetyl LL 2 6 diaminopimelate | cytosol | - | - | -
N6 acetyl LL 2 6 diaminoheptanedioate amidohydrolase | H2O + N6 Acetyl LL 2 6 diaminopimelate ⇌ LL-2,6-Diaminoheptanedioate + Acetate | cytosol | - | WP_041138776.1 | -
Dihydroxy acid dehydratase  2 3 dihydroxy 3 methylpentanoate | (R)-2,3-Dihydroxy-3-methylpentanoate → H2O + R 2 Oxo 3 methylpentanoate | cytosol | - | WP_041140021.1 | -
Isoleucine dehydrogenase | H2O + L-Isoleucine + NAD+ ⇌ H+ + NADH + Ammonium + R 2 Oxo 3 methylpentanoate | cytosol | 1.4.1.20, 1.4.1.9 | - | -
Gamma glutamyltransferase | Reduced glutathione + H2O ⇌ Cys-Gly + L-Glutamate | extracellular space | 3.4.19, 3.4.19.13 | WP_041139819.1 | -
Imidazoleglycerol phosphate dehydratase | D-erythro-1-(Imidazol-4-yl)glycerol 3-phosphate + H+ → H2O + 3-(Imidazol-4-yl)-2-oxopropyl phosphate | cytosol | 4.2.1.19 | WP_041139571.1 | -
Histidinol phosphate transaminase | L-Glutamate + 3-(Imidazol-4-yl)-2-oxopropyl phosphate → 2-Oxoglutarate + H+ + L-Histidinol phosphate | cytosol | 2.6.1.9 | WP_052466720.1 | -
Phosphoribosyl AMP cyclohydrolase | H+ + H2O + 1-(5-Phosphoribosyl)-AMP → 1-(5-Phosphoribosyl)-5-[(5-phosphoribosylamino)methylideneamino]imidazole-4-carboxamide | cytosol | 3.5.4.19 | WP_041139567.1 | -
PSP D | H2O + D-O-Phosphoserine → Phosphate + D-Serine | cytosol | 3.1.3.3 | WP_041138921.1 | -
5 deoxyribos 5 ylhomocysteinase | H2O + S-Ribosyl-L-homocysteine → L-Homocysteine + D-Ribose | cytosol | 4.4.1.21 | - | -
Tryptophanase  L cysteine | L-Cysteine + H2O → H+ + Hydrogen sulfide + Ammonium + Pyruvate | cytosol | 4.4.1.1, 4.4.1.28, 4.4.1.8 | WP_041138595.1 | -
L methionine R oxide reductase  trdrd | Reduced thioredoxin + L methionine R oxide → H2O + L-Methionine + Oxidized thioredoxin | cytosol | - | WP_041138054.1 | -
L methionine R oxide  H2O2 | Hydrogen peroxide + L-Methionine → H2O + L methionine R oxide | cytosol | - | WP_041138054.1 | -